One subsystem of Model Exported from COBRA Toolbox (emilpaulitz/PCM), a genome-scale metabolic model of an organism or community that the file does not name: 3 reactions and 2 genes.

- 7,9,7',9'-tetracis-Lycopene + 8.28144 prot_Q9M9Y8 → Lycopene in the chloroplast. 7,9,7',9'-tetracis-lycopene cis-trans-isomerase (EC 5.2.1.13), encoded by At1g06820. Imported from aragem model, gpr from Uniprot
- 9,15,9'-tricis-zeta-Carotene + 1.42176 prot_Q9SAC0 → 9,9'-dicis-zeta-Carotene in the chloroplast. 9,15,9'-tricis-zeta-carotene cis-trans-isomerase (EC 5.2.1.12), encoded by At1g10830.
- 9,9'-dicis-zeta-Carotene + 1.42176 prot_Q9SAC0 → 9,15,9'-tricis-zeta-Carotene in the chloroplast. 9,15,9'-tricis-zeta-carotene cis-trans-isomerase (reversible) (EC 5.2.1.12), encoded by At1g10830.

Subsystem: MetaCyc:trans-lycopene biosynthesis II (oxygenic phototrophs and green sulfur bacteria)